Reactions with no subsystem in Butyrivibrio fibrisolvens DSM 3071
Subsystem of EMBL GEMs Butyrivibrio fibrisolvens DSM 3071, a genome-scale metabolic model of Butyrivibrio fibrisolvens DSM 3071. It holds 14 reactions and 14 genes.

1. Alcohol dehydrogenase (ethanol, NADP), EC 1.1.1.71
   Acetaldehyde + H+ + NADPH => Ethanol + NADP+  (cytosol)
   Genes: WAA20_RS03905 [WP_073386684_1]

2. Alcohol dehydrogenase (butanol) NADP depnedent, EC 1.1.1, 1.1.1.-, 1.1.1.1
   NADP+ + Butanol => Butanal + H+ + NADPH  (cytosol)
   Genes: WAA20_RS18990 [WP_073385750_1]

3. LL-diaminopimelate aminotransferase, EC 2.6.1.83
   LL-2,6-Diaminoheptanedioate + 2-Oxoglutarate => L-Glutamate + H+ + H2O + 2,3,4,5-Tetrahydrodipicolinate  (cytosol)
   Genes: WAA20_RS20450 [WP_073386934_1]

4. Biomass reaction
   0.000215957 10-Formyltetrahydrofolate + 0.497466 L-Alanine + 0.000215957 S-Adenosyl-L-methionine + 0.286451 L-Arginine + 0.233442 L-Asparagine + 0.233442 L-Aspartate + 52.4155 ATP + 0.00504062 Calcium + 0.00504062 Chloride + 0.000557809 CoA + 9.68419e-05 Co2+ + 0.129292 CTP + 0.000686609 Cu2+ + 0.0886878 L-Cysteine + 0.0253397 DATP + 0.0261638 DCTP + 0.0261638 DGTP + 0.0253397 DTTP + 0.000215957 FAD + 0.00650293 Fe2+ + 0.00756142 Fe3+ + 0.254849 L-Glutamine + 0.254849 L-Glutamate + 0.59329 Glycine + 0.208303 GTP + 47.0666 H2O + 0.0917461 L-Histidine + 0.281354 L-Isoleucine + 0.189029 Potassium + 0.436303 L-Leucine + 0.332324 L-Lysine + 0.148832 L-Methionine + 0.00840103 Magnesium + 0.000215957 5,10-Methylenetetrahydrofolate + 0.000669178 Mn2+ + 9.68419e-05 Menaquinol 8 + 0.00177318 NAD+ + 0.000432883 NADP+ + 0.179414 L-Phenylalanine + 0.214074 L-Proline + 0.000215957 Pyridoxal 5'-phosphate + 0.000215957 Riboflavin + 0.208977 L-Serine + 0.004201 Sulfate + 0.000215957 5,6,7,8-Tetrahydrofolate + 0.000215957 Thiamine diphosphate + 0.245675 L-Threonine + 0.0550478 L-Tryptophan + 0.133541 L-Tyrosine + 0.0968419 Undecaprenyl-diphospho-N-acetylmuramoyl-(N-acetylglucosamine)-L-ala-D-glu-meso-2,6-diaminopimeloyl-D-ala-D-ala + 0.139553 UTP + 0.409798 L-Valine + 0.000330231 Zinc => 52.2462 ADP + 52.2462 H+ + 52.242 Phosphate + 0.749462 Diphosphate  (cytosol)

5. 3 hydroxyacyl CoA dehydratase  3 hydroxydodecanoyl CoA
   (S)-3-Hydroxydodecanoyl-CoA <=> H2O + Trans Dodec 2 enoyl CoA  (cytosol)
   Genes: WAA20_RS03530 [WP_073389707_1]

6. Glutathione peroxidase
   Oxidized glutathione + 2 H2O <=> 2 Reduced glutathione + Hydrogen peroxide  (extracellular space)
   Genes: WAA20_RS19600 [WP_073389224_1]

7. 3 hydroxyacyl CoA dehydrogenase  acetoacetyl CoA
   Acetoacetyl-CoA + H+ + NADH <=> NAD+ + S 3 Hydroxybutyryl CoA  (cytosol)
   Genes: WAA20_RS03535 [WP_027216843_1]

8. 3 hydroxyacyl CoA dehydratase  3 hydroxybutanoyl CoA
   S 3 Hydroxybutyryl CoA <=> Crotonoyl-CoA + H2O  (cytosol)
   Genes: WAA20_RS03530 [WP_073389707_1]

9. Acetohydroxy acid isomeroreductase, EC 1.1.1.86
   (S)-2-Acetolactate + H+ + NADPH => (R)-2,3-Dihydroxy-3-methylbutanoate + NADP+  (cytosol)
   Genes: ilvC [WP_073387755_1]

10. NADH oxidase, EC 1.6.3.3
   H+ + NADH + O2 => Hydrogen peroxide + NAD+  (cytosol)
   Genes: WAA20_RS05530 [WP_073384958_1] and WAA20_RS05525 [WP_073384961_1]

11. SCYSSL
   2 Reduced glutathione + S-Sulfo-L-cysteine <=> L-Cysteine + Oxidized glutathione + H+ + Sulfite  (cytosol)

12. Ferredoxin : nadp reductase
   H+ + NADH + 2 NADP+ + Ferredoxin (reduced form 4:2) => NAD+ + 2 NADPH + Ferredoxin (oxidized form 4:2)  (cytosol)
   Genes: gltA [WP_073384554_1]

13. Pyruvate synthase
   CoA + Pyruvate + Ferredoxin (oxidized form 4:2) <=> Acetyl-CoA + CO2 + H+ + Ferredoxin (reduced form 4:2)  (cytosol)
   Genes: nifJ [WP_073386596_1]

14. Nitrogenase
   16 ATP + 16 H2O + 4 Ferredoxin (reduced form 4:2) + Nitrogen => 16 ADP + 6 H+ + H2 + 2 Ammonium + 16 Phosphate + 4 Ferredoxin (oxidized form 4:2)  (cytosol)
   Genes: nifH [WP_073385560_1] and WAA20_RS14110 [WP_073385565_1] and WAA20_RS14115 [WP_073385567_1]